Lactobacillus reuteri ATCC 53608 (Tjmoutinho/Lactobacillus): Phenylalanine metabolism
Organism: Limosilactobacillus reuteri subsp. suis
5 reactions and 4 genes.
The model file names no subsystems; reactions are grouped by the subsystem or pathway that their identifiers have in BiGG, VMH, KEGG or MetaCyc, so a group may be only a fragment of its pathway.

reaction | equation | compartment | EC | gene rule | PMID
rxn01843_c: 2-phenylacetamide amidohydrolase | H2O + H+ + 2-Phenylacetamide ⇌ NH3 + PACT | cytosol | 3.5.1.4 | 927703_._3_._peg_._1712 | -
rxn00171_c: acetaldehyde:NAD+ oxidoreductase (CoA-acetylating) | NAD + CoA + Acetaldehyde ⇌ NADH + Acetyl-CoA + H+ | cytosol | 1.2.1.10 | 927703_._3_._peg_._1737 | -
rxn01895_c: 2-Hydroxy-6-oxonona-2,4-diene-1,9-dioate succinylhydrolase | H2O + 2-Hydroxy-6-oxonona-2,4-diene-1,9-dioate → Succinate + H+ + Oxopent-4-enoate | cytosol | 3.7.1.-, 3.7.1.14 | 927703_._3_._peg_._839 | -
rxn04604_c: 2-hydroxy-6-ketononotrienedioate hydrolase | H2O + 2-Hydroxy-6-ketononatrienedioate → H+ + Fumarate + Oxopent-4-enoate | cytosol | 3.7.1.-, 3.7.1.14 | 927703_._3_._peg_._839 | -
rxn04750_c: (S)-3-hydroxyacyl-CoA:NAD+ oxidoreductase | NAD + 4 H+ + (3S)-3-Hydroxyadipyl-CoA ⇌ NADH + 3-Oxoadipyl-CoA | cytosol | 1.1.1.157, 1.1.1.35 | 927703_._3_._peg_._1389 or 927703_._3_._peg_._1389 | -